Generated by homology with MetaCyc database (JunGeng/Microbiota-D3): UMP biosynthesis III
Organism: Streptococcus thermophilus JIM 8232
6 reactions and 8 genes.

1. dihydroorotase;dihydrooratase, EC 3.5.2.3
   (S)-dihydroorotate + H2O <-> N-carbamoyl-L-aspartate + H+  (system)
   Genes: WP_014621598.1

2. aspartate carbamoyltransferase;aspartate transcarbamylase, EC 2.1.3.2
   carbamoyl phosphate + L-aspartate <-> N-carbamoyl-L-aspartate + H+ + phosphate  (system)
   Genes: H0506_RS02640

3. carbamoyl phosphate synthase;carbamoyl-phosphate synthetase;carbamoyl phosphate synthetase;glutamine-dependent carbamoyl-phosphate synthase;carbamoyl-phosphate synthase (glutamine-hydrolysing), EC 6.3.5.5
   2 ATP + L-glutamine + hydrogencarbonate + H2O -> 2 ADP + carbamoyl phosphate + L-glutamate + 2 H+ + phosphate  (system)
   Genes: carB or WP_011680859.1

4. orotidine-5'-phosphate decarboxylase;orotidine 5'-phosphate decarboxylase, EC 4.1.1.23
   orotidine 5'-phosphate + H+ -> CO2 + UMP  (system)
   Genes: WP_014621553.1

5. dihydroorotate dehydrogenase, EC 1.3.1.14
   (S)-dihydroorotate + NAD+ -> NADH + orotate + H+  (system)
   Genes: WP_002952956.1 or WP_014621544.1

6. orotate phosphoribosyltransferase, EC 2.4.2.10
   orotidine 5'-phosphate + diphosphate <-> orotate + 5-phospho-alpha-D-ribose 1-diphosphate  (system)
   Genes: WP_011681117.1

Genes: WP_014621598.1, H0506_RS02640, carB, WP_011680859.1, WP_014621553.1, WP_002952956.1, WP_014621544.1, WP_011681117.1